One subsystem of SRR9220585.asm1 (Gibbons-Lab/2021_microbiome_course_data), a genome-scale metabolic model of an organism or community that the file does not name: 286 reactions and 16 genes (part 1 of 2).
The model file names no subsystems; reactions are grouped by the subsystem or pathway that their identifiers have in BiGG, VMH, KEGG or MetaCyc, so a group may be only a fragment of its pathway.

1. (R)-Propane-1,2-diol transport via diffusion (extracellular to periplasm)
   (R)-Propane-1,2-diol [extracellular space] ⇌ (R)-Propane-1,2-diol [periplasm]
   Genes: k141_1677_36 or k141_1741_133 or k141_2087_58 or k141_91_60

2. (S)-Propane-1,2-diol transport via diffusion (extracellular to periplasm)
   (S)-Propane-1,2-diol [extracellular space] ⇌ (S)-Propane-1,2-diol [periplasm]
   Genes: k141_1677_36 or k141_1741_133 or k141_2087_58 or k141_91_60

3. 23cAMP transport via diffusion (extracellular to periplasm)
   2',3'-Cyclic AMP [extracellular space] ⇌ 2',3'-Cyclic AMP [periplasm]
   Genes: k141_10_349 or k141_1677_36 or k141_1741_133 or k141_2087_58 or k141_91_60

4. 23cCMP transport via diffusion (extracellular to periplasm)
   2',3'-Cyclic CMP [extracellular space] ⇌ 2',3'-Cyclic CMP [periplasm]
   Genes: k141_10_349 or k141_1677_36 or k141_1741_133 or k141_2087_58 or k141_91_60

5. 23cGMP transport via diffusion (extracellular to periplasm)
   2',3'-Cyclic GMP [extracellular space] ⇌ 2',3'-Cyclic GMP [periplasm]
   Genes: k141_10_349 or k141_1677_36 or k141_1741_133 or k141_2087_58 or k141_91_60

6. 23cUMP transport via diffusion (extracellular to periplasm)
   2',3'-Cyclic UMP [extracellular space] ⇌ 2',3'-Cyclic UMP [periplasm]
   Genes: k141_10_349 or k141_1677_36 or k141_1741_133 or k141_2087_58 or k141_91_60

7. 2,3-diaminopropionate transport via diffusion
   2,3-diaminopropionate [extracellular space] ⇌ 2,3-diaminopropionate [periplasm]
   Genes: k141_10_349 or k141_1677_36 or k141_1741_133 or k141_2087_58 or k141_91_60

8. Meso-2,6-Diaminoheptanedioate transport via diffusion (extracellular to periplasm)
   Meso-2,6-Diaminoheptanedioate [extracellular space] ⇌ Meso-2,6-Diaminoheptanedioate [periplasm]
   Genes: k141_10_349 or k141_1677_36 or k141_1741_133 or k141_2087_58 or k141_91_60

9. D Glycerate 2 phosphate transport via diffusion extracellular to periplasm
   D-Glycerate 2-phosphate [extracellular space] ⇌ D-Glycerate 2-phosphate [periplasm]
   Genes: k141_1677_36 or k141_1741_133 or k141_2087_58 or k141_91_60

10. Dihydroxyphenylacetaldehyde transport via diffusion (extracellular to periplasm)
   3,4-Dihydroxyphenylacetaldehyde [extracellular space] ⇌ 3,4-Dihydroxyphenylacetaldehyde [periplasm]
   Genes: k141_10_349 or k141_1677_36 or k141_1741_133 or k141_2087_58 or k141_91_60

11. 3AMP transport via diffusion (extracellular to periplasm)
   3 AMP [extracellular space] ⇌ 3 AMP [periplasm]
   Genes: k141_10_349 or k141_1677_36 or k141_1741_133 or k141_2087_58 or k141_91_60

12. 3CMP transport via diffusion (extracellular to periplasm)
   3 CMP [extracellular space] ⇌ 3 CMP [periplasm]
   Genes: k141_10_349 or k141_1677_36 or k141_1741_133 or k141_2087_58 or k141_91_60

13. 3GMP transport via diffusion (extracellular to periplasm)
   Guanosine 3 phosphate [extracellular space] ⇌ Guanosine 3 phosphate [periplasm]
   Genes: k141_10_349 or k141_1677_36 or k141_1741_133 or k141_2087_58 or k141_91_60

14. LalaDgluMdap (tripeptide) transport via diffusion (extracellular to periplasm)
   L-alanine-D-glutamate-meso-2,6-diaminoheptanedioate [extracellular space] ⇌ L-alanine-D-glutamate-meso-2,6-diaminoheptanedioate [periplasm]
   Genes: k141_10_349 or k141_1677_36 or k141_1741_133 or k141_2087_58 or k141_91_60

15. 3 Phospho D glycerate transport via diffusion extracellular to periplasm
   3-Phospho-D-glycerate [extracellular space] ⇌ 3-Phospho-D-glycerate [periplasm]
   Genes: k141_1677_36 or k141_1741_133 or k141_2087_58 or k141_91_60

16. 3UMP transport via diffusion (extracellular to periplasm)
   3 UMP [extracellular space] ⇌ 3 UMP [periplasm]
   Genes: k141_10_349 or k141_1677_36 or k141_1741_133 or k141_2087_58 or k141_91_60

17. 3 hydroxyphenylacetic acid transport via diffusion extracellular to periplasm
   3 Hydroxyphenylacetic acid C8H8O3 [extracellular space] ⇌ 3 Hydroxyphenylacetic acid C8H8O3 [periplasm]
   Genes: k141_1677_36 or k141_1741_133 or k141_2087_58 or k141_91_60

18. 4-hydroxyphenylacetaldehyde transport via diffusion (extracellular to periplasm)
   4-Hydroxyphenylacetaldehyde [extracellular space] ⇌ 4-Hydroxyphenylacetaldehyde [periplasm]
   Genes: k141_10_349 or k141_1677_36 or k141_1741_133 or k141_2087_58 or k141_91_60

19. LalaDgluMdapDala (pentapeptide) transport via diffusion (extracellular to periplasm)
   L-alanine-D-glutamate-meso-2,6-diaminoheptanedioate-D-alanine [extracellular space] ⇌ L-alanine-D-glutamate-meso-2,6-diaminoheptanedioate-D-alanine [periplasm]
   Genes: k141_10_349 or k141_1677_36 or k141_1741_133 or k141_2087_58 or k141_91_60

20. 4 hydroxyphenylacetate transport via diffusion extracellular to periplasm
   4 Hydroxyphenylacetic acid C8H8O3 [extracellular space] ⇌ 4 Hydroxyphenylacetic acid C8H8O3 [periplasm]
   Genes: k141_1677_36 or k141_1741_133 or k141_2087_58 or k141_91_60

21. 5-Dehydro-D-gluconate transport via diffusion (extracellular to periplasm)
   5-Dehydro-D-gluconate [extracellular space] ⇌ 5-Dehydro-D-gluconate [periplasm]
   Genes: k141_10_349 or k141_1677_36 or k141_1741_133 or k141_2087_58 or k141_91_60

22. 5-Methylthio-D-ribose transport via proton diffusion (extracellular to periplasm)
   5-Methylthio-D-ribose [extracellular space] ⇌ 5-Methylthio-D-ribose [periplasm]
   Genes: k141_1677_36 or k141_1741_133 or k141_2087_58 or k141_91_60

23. 4-aminobutyrate transport via diffusion (extracellular to periplasm)
   4-Aminobutanoate [extracellular space] ⇌ 4-Aminobutanoate [periplasm]
   Genes: k141_10_349 or k141_1677_36 or k141_1741_133 or k141_2087_58 or k141_91_60

24. Acetoacetate transport via diffusion (extracellular to periplasm)
   Acetoacetate [extracellular space] ⇌ Acetoacetate [periplasm]
   Genes: k141_1677_36 or k141_1741_133 or k141_2087_58 or k141_91_60

25. Acetaldehyde transport via diffusion (extracellular to periplasm)
   Acetaldehyde [extracellular space] ⇌ Acetaldehyde [periplasm]
   Genes: k141_10_349 or k141_1677_36 or k141_1741_133 or k141_2087_58 or k141_91_60

26. N-acetyl-D-galactosamine 1-phosphate transport via diffusion (extracellular to periplasm)
   N-Acetyl-D-galactosamine 1-phosphate [extracellular space] ⇌ N-Acetyl-D-galactosamine 1-phosphate [periplasm]
   Genes: k141_10_349 or k141_1677_36 or k141_1741_133 or k141_2087_58 or k141_91_60

27. N-acetyl-D-galactosamine transport via diffusion (extracellular to periplasm)
   N-Acetyl-D-galactosamine [extracellular space] ⇌ N-Acetyl-D-galactosamine [periplasm]
   Genes: k141_10_349 or k141_1677_36 or k141_1741_133 or k141_2087_58 or k141_91_60

28. N-acetyl-D-glucosamine 1-phosphate transport via diffusion (extracellular to periplasm)
   N-Acetyl-D-glucosamine 1-phosphate [extracellular space] ⇌ N-Acetyl-D-glucosamine 1-phosphate [periplasm]
   Genes: k141_10_349 or k141_1677_36 or k141_1741_133 or k141_2087_58 or k141_91_60

29. N-Acetyl-D-glucosamine transport via diffusion (extracellular to periplasm)
   N-Acetyl-D-glucosamine [extracellular space] ⇌ N-Acetyl-D-glucosamine [periplasm]
   Genes: k141_10_349 or k141_1677_36 or k141_1741_133 or k141_2087_58 or k141_91_60

30. N-acetyl-D-mannosamine transport via diffusion (extracellular to periplasm)
   N-Acetyl-D-mannosamine [extracellular space] ⇌ N-Acetyl-D-mannosamine [periplasm]
   Genes: k141_10_349 or k141_1677_36 or k141_1741_133 or k141_2087_58 or k141_91_60

31. N-acetylmuramate transport via diffusion (extracellular to periplasm)
   N-Acetylmuramate [extracellular space] → N-Acetylmuramate [periplasm]
   Genes: k141_10_349 or k141_1677_36 or k141_1741_133 or k141_2087_58 or k141_91_60

32. Cisaconitat transport via diffusion extracellular to periplasm
   Cis-Aconitate [extracellular space] ⇌ Cis-Aconitate [periplasm]
   Genes: k141_1677_36 or k141_1741_133 or k141_2087_58 or k141_91_60

33. O-Acetyl-L-serine transport via diffusion (extracellular to periplasm)
   O-Acetyl-L-serine [extracellular space] ⇌ O-Acetyl-L-serine [periplasm]
   Genes: k141_10_349 or k141_1677_36 or k141_1741_133 or k141_2087_58 or k141_91_60

34. Acetate transport via diffusion (extracellular to periplasm)
   Acetate [extracellular space] ⇌ Acetate [periplasm]
   Genes: k141_1088_18 or k141_10_349 or k141_1677_36 or k141_1741_133 or k141_2087_58 or k141_91_60

35. Adenine transport via diffusion (extracellular to periplasm)
   Adenine [extracellular space] ⇌ Adenine [periplasm]
   Genes: k141_10_349 or k141_1677_36 or k141_1741_133 or k141_2087_58 or k141_91_60

36. AEP transport via diffusion extracellular to periplasm
   2-Aminoethylphosphonate [extracellular space] ⇌ 2-Aminoethylphosphonate [periplasm]
   Genes: k141_1677_36 or k141_1741_133 or k141_2087_58 or k141_91_60

37. Agmatine transport via diffusion (extracellular to periplasm)
   Agmatine [extracellular space] ⇌ Agmatine [periplasm]
   Genes: k141_10_349 or k141_1677_36 or k141_1741_133 or k141_2087_58 or k141_91_60

38. Aminoimidazole riboside transport via diffusion extracellular to periplasm
   Aminoimidazole-riboside [extracellular space] ⇌ Aminoimidazole-riboside [periplasm]
   Genes: k141_1677_36 or k141_1741_133 or k141_2087_58 or k141_91_60

39. Alpha-ketoglutarate transport via diffusion (extracellular to periplasm)
   2-Oxoglutarate [extracellular space] ⇌ 2-Oxoglutarate [periplasm]
   Genes: k141_10_349 or k141_1677_36 or k141_1741_133 or k141_2087_58 or k141_91_60

40. D-alanyl-D-alanine (DalaDala) transport via diffusion (extracellular to periplasm)
   D-Alanyl-D-alanine [extracellular space] ⇌ D-Alanyl-D-alanine [periplasm]
   Genes: k141_10_349 or k141_1677_36 or k141_1741_133 or k141_2087_58 or k141_91_60

41. L-alanine transport via diffusion (extracellular to periplasm)
   L-Alanine [extracellular space] ⇌ L-Alanine [periplasm]
   Genes: k141_10_349 or k141_1677_36 or k141_1741_133 or k141_2087_58 or k141_91_60

42. Allantoin transport via diffusion (extracellular to periplasm)
   Allantoin [extracellular space] ⇌ Allantoin [periplasm]
   Genes: k141_1677_36 or k141_1741_133 or k141_2087_58 or k141_91_60

43. Allose transport via diffusion (extracellular to periplasm)
   D-Allose [extracellular space] ⇌ D-Allose [periplasm]
   Genes: k141_10_349 or k141_1677_36 or k141_1741_133 or k141_2087_58 or k141_91_60

44. AMP transport via diffusion (extracellular to periplasm)
   AMP [extracellular space] ⇌ AMP [periplasm]
   Genes: k141_10_349 or k141_1677_36 or k141_1741_133 or k141_2087_58 or k141_91_60

45. GlcNAc-anhMurNAc transport via diffusion (extracellular to periplasm)
   N-Acetyl-D-glucosamine(anhydrous)N-Acetylmuramic acid [extracellular space] ⇌ N-Acetyl-D-glucosamine(anhydrous)N-Acetylmuramic acid [periplasm]
   Genes: k141_10_349 or k141_1677_36 or k141_1741_133 or k141_2087_58 or k141_91_60

46. Arbutin transport via diffusion (extracellular to periplasm)
   Arbutin [extracellular space] → Arbutin [periplasm]
   Genes: k141_1677_36 or k141_1741_133 or k141_2087_58 or k141_91_60

47. L-arabinose transport via diffusion (extracellular to periplasm)
   L-Arabinose [extracellular space] ⇌ L-Arabinose [periplasm]
   Genes: k141_10_349 or k141_1677_36 or k141_1741_133 or k141_2087_58 or k141_91_60

48. L-arginine transport via diffusion (extracellular to periplasm)
   L-Arginine [extracellular space] ⇌ L-Arginine [periplasm]
   Genes: k141_10_349 or k141_1677_36 or k141_1741_133 or k141_2087_58 or k141_91_60

49. L-ascorbate transport via diffusion (extracellular to periplasm)
   L-Ascorbate [extracellular space] ⇌ L-Ascorbate [periplasm]
   Genes: k141_10_349 or k141_1677_36 or k141_1741_133 or k141_2087_58 or k141_91_60

50. L-asparagine transport via diffusion (extracellular to periplasm)
   L-Asparagine [extracellular space] ⇌ L-Asparagine [periplasm]
   Genes: k141_10_349 or k141_1677_36 or k141_1741_133 or k141_2087_58 or k141_91_60

51. Arsenite transport via diffusion (extracellular to periplasm)
   Arsenite [extracellular space] ⇌ Arsenite [periplasm]
   Genes: k141_10_349 or k141_1677_36 or k141_1741_133 or k141_2087_58 or k141_91_60

52. L-aspartate transport via diffusion (extracellular to periplasm)
   L-Aspartate [extracellular space] ⇌ L-Aspartate [periplasm]
   Genes: k141_10_349 or k141_1677_36 or k141_1741_133 or k141_2087_58 or k141_91_60

53. Beta-alanine transport via diffusion (extracellular to periplasm)
   Beta-Alanine [extracellular space] ⇌ Beta-Alanine [periplasm]
   Genes: k141_10_349 or k141_1677_36 or k141_1741_133 or k141_2087_58 or k141_91_60

54. Biotin transport via diffusion (extracellular to periplasm)
   Biotin [extracellular space] ⇌ Biotin [periplasm]
   Genes: k141_1677_36 or k141_1741_133 or k141_2087_58 or k141_91_60

55. Butanesulfonate transport via diffusion (extracellular to periplasm)
   Butanesulfonate [extracellular space] ⇌ Butanesulfonate [periplasm]
   Genes: k141_1088_18 or k141_10_349 or k141_1677_36 or k141_1741_133 or k141_2087_58 or k141_91_60

56. Butyrate transport via diffusion (extracellular to periplasm)
   Butyrate (n-C4:0) [extracellular space] ⇌ Butyrate (n-C4:0) [periplasm]
   Genes: k141_1088_18 or k141_10_349 or k141_1677_36 or k141_1741_133 or k141_2087_58 or k141_91_60

57. Calcium (Ca+2) transport via diffusion (extracellular to periplasm), EC 3.6.3.8
   Calcium [extracellular space] ⇌ Calcium [periplasm]
   Genes: k141_1088_18 or k141_10_349 or k141_1677_36 or k141_1741_133 or k141_2087_58 or k141_91_60

58. Cadmium (Cd+2) transport via diffusion (extracellular to periplasm)
   Cadmium [extracellular space] ⇌ Cadmium [periplasm]
   Genes: k141_1088_18 or k141_10_349 or k141_1677_36 or k141_1741_133 or k141_2087_58 or k141_91_60

59. L-Cysteinylglycine transport via diffusion (extracellular to periplasm)
   Cys Gly [extracellular space] ⇌ Cys Gly [periplasm]
   Genes: k141_10_349 or k141_1677_36 or k141_1741_133 or k141_2087_58 or k141_91_60

60. Choline transport via diffusion (extracellular to periplasm)
   Choline [extracellular space] ⇌ Choline [periplasm]
   Genes: k141_10_349 or k141_1677_36 or k141_1741_133 or k141_2087_58 or k141_91_60

61. Chitobiose transport via diffusion (extracellular to periplasm)
   N,N'-diacetylchitobiose [extracellular space] ⇌ N,N'-diacetylchitobiose [periplasm]
   Genes: k141_1677_36 or k141_1741_133 or k141_2087_58 or k141_91_60 or k141_981_22

62. Citrate transport via diffusion (extracellular to periplasm)
   Citrate [extracellular space] ⇌ Citrate [periplasm]
   Genes: k141_1677_36 or k141_1741_133 or k141_2087_58 or k141_91_60

63. Cellobiose transport transport via diffusion extracellular to periplasm
   Cellobiose [extracellular space] ⇌ Cellobiose [periplasm]
   Genes: k141_1677_36 or k141_1741_133 or k141_2087_58 or k141_91_60

64. Chloride (Cl-1) transport via diffusion (extracellular to periplasm)
   Chloride [extracellular space] ⇌ Chloride [periplasm]
   Genes: k141_1088_18 or k141_10_349 or k141_1677_36 or k141_1741_133 or k141_2087_58 or k141_91_60

65. CMP transport via diffusion (extracellular to periplasm)
   CMP [extracellular space] ⇌ CMP [periplasm]
   Genes: k141_10_349 or k141_1677_36 or k141_1741_133 or k141_2087_58 or k141_91_60

66. Chloramphenicol transport via diffusion (extracellular to periplasm)
   Chloramphenicol [extracellular space] ⇌ Chloramphenicol [periplasm]
   Genes: k141_1677_36 or k141_1741_133 or k141_2087_58 or k141_91_60

67. CO2 transport via diffusion (extracellular to periplasm)
   CO2 [extracellular space] ⇌ CO2 [periplasm]
   Genes: k141_1088_18 or k141_10_349 or k141_1677_36 or k141_1741_133 or k141_2087_58 or k141_91_60 (can also be spontaneous)

68. Cobalt (Co+2) transport via diffusion (extracellular to periplasm)
   Co2+ [extracellular space] ⇌ Co2+ [periplasm]
   Genes: k141_1088_18 or k141_10_349 or k141_1677_36 or k141_1741_133 or k141_2087_58 or k141_91_60

69. L-carnitine transport via diffusion (extracellular to periplasm)
   L-Carnitine [extracellular space] ⇌ L-Carnitine [periplasm]
   Genes: k141_10_349 or k141_1677_36 or k141_1741_133 or k141_2087_58 or k141_91_60

70. Cytosine transport via diffusion (extracellular to periplasm)
   Cytosine [extracellular space] ⇌ Cytosine [periplasm]
   Genes: k141_10_349 or k141_1677_36 or k141_1741_133 or k141_2087_58 or k141_91_60

71. Copper (Cu+2) transport via diffusion (extracellular to periplasm)
   Copper [extracellular space] ⇌ Copper [periplasm]
   Genes: k141_1088_18 or k141_10_349 or k141_1677_36 or k141_1741_133 or k141_2087_58 or k141_91_60

72. Copper (Cu+1) transport via diffusion (extracellular to periplasm)
   Cu+ [extracellular space] ⇌ Cu+ [periplasm]
   Genes: k141_1088_18 or k141_10_349 or k141_1677_36 or k141_1741_133 or k141_2087_58 or k141_91_60

73. Cyanide transport via diffusion (extracellular to periplasm)
   Hydrogen cyanide [extracellular space] ⇌ Hydrogen cyanide [periplasm]
   Genes: k141_10_349 or k141_1677_36 or k141_1741_133 or k141_2087_58 or k141_91_60

74. Cyanate transport via diffusion (extracellular to periplasm)
   Cyanate [extracellular space] ⇌ Cyanate [periplasm]
   Genes: k141_10_349 or k141_1677_36 or k141_1741_133 or k141_2087_58 or k141_91_60

75. D-cysteine transport via diffusion (extracellular to periplasm)
   D-Cysteine [extracellular space] ⇌ D-Cysteine [periplasm]
   Genes: k141_10_349 or k141_1677_36 or k141_1741_133 or k141_2087_58 or k141_91_60

76. L-cysteine transport via diffusion (extracellular to periplasm)
   L-Cysteine [extracellular space] ⇌ L-Cysteine [periplasm]
   Genes: k141_10_349 or k141_1677_36 or k141_1741_133 or k141_2087_58 or k141_91_60

77. Cytidine transport via diffusion (extracellular to periplasm)
   Cytidine [extracellular space] ⇌ Cytidine [periplasm]
   Genes: k141_10_349 or k141_1677_36 or k141_1741_133 or k141_2087_58 or k141_91_60

78. D-Alanine transport via diffusion (extracellular to periplasm)
   D-Alanine [extracellular space] ⇌ D-Alanine [periplasm]
   Genes: k141_10_349 or k141_1677_36 or k141_1741_133 or k141_2087_58 or k141_91_60

79. DAMP transport via diffusion (extracellular to periplasm)
   DAMP [extracellular space] ⇌ DAMP [periplasm]
   Genes: k141_10_349 or k141_1677_36 or k141_1741_133 or k141_2087_58 or k141_91_60

80. 1,5-Diaminopentane transport via diffusion (extracellular to periplasm)
   1,5-Diaminopentane [extracellular space] ⇌ 1,5-Diaminopentane [periplasm]
   Genes: k141_10_349 or k141_1677_36 or k141_1741_133 or k141_2087_58 or k141_91_60

81. D-arabinose transport via diffusion (extracellular to periplasm)
   D Arabinose [extracellular space] ⇌ D Arabinose [periplasm]
   Genes: k141_1677_36 or k141_1741_133 or k141_2087_58 or k141_91_60

82. Decanoate transport via diffusion (extracellular to periplasm)
   Decanoate (n-C10:0) [extracellular space] ⇌ Decanoate (n-C10:0) [periplasm]
   Genes: k141_10_349 or k141_1677_36 or k141_1741_133 or k141_2087_58 or k141_91_60

83. DCMP transport via diffusion (extracellular to periplasm)
   DCMP [extracellular space] ⇌ DCMP [periplasm]
   Genes: k141_10_349 or k141_1677_36 or k141_1741_133 or k141_2087_58 or k141_91_60

84. 2-dehydro-3-deoxy-D-gluconate transport via diffusion (extracellular to periplasm)
   2-Dehydro-3-deoxy-D-gluconate [extracellular space] ⇌ 2-Dehydro-3-deoxy-D-gluconate [periplasm]
   Genes: k141_10_349 or k141_1677_36 or k141_1741_133 or k141_2087_58 or k141_91_60

85. DGMP transport via diffusion (extracellular to periplasm)
   DGMP [extracellular space] ⇌ DGMP [periplasm]
   Genes: k141_10_349 or k141_1677_36 or k141_1741_133 or k141_2087_58 or k141_91_60

86. Deoxyguanosine transport via diffusion (extracellular to periplasm)
   Deoxyguanosine [extracellular space] ⇌ Deoxyguanosine [periplasm]
   Genes: k141_10_349 or k141_1677_36 or k141_1741_133 or k141_2087_58 or k141_91_60

87. Dihydroxyacetone transport via diffusion (extracellular to periplasm)
   Dihydroxyacetone [extracellular space] ⇌ Dihydroxyacetone [periplasm]
   Genes: k141_10_349 or k141_1677_36 or k141_1741_133 or k141_2087_58 or k141_91_60

88. DIMP transport via diffusion (extracellular to periplasm)
   DIMP C10H12N4O7P [extracellular space] ⇌ DIMP C10H12N4O7P [periplasm]
   Genes: k141_10_349 or k141_1677_36 or k141_1741_133 or k141_2087_58 or k141_91_60

89. Deoxyinosine transport via diffusion (extracellular to periplasm)
   Deoxyinosine [extracellular space] ⇌ Deoxyinosine [periplasm]
   Genes: k141_10_349 or k141_1677_36 or k141_1741_133 or k141_2087_58 or k141_91_60

90. Dimethyl sulfoxide transport via diffusion (extracellular to periplasm)
   Dimethyl sulfoxide [extracellular space] ⇌ Dimethyl sulfoxide [periplasm]
   Genes: k141_10_349 or k141_1677_36 or k141_1741_133 or k141_2087_58 or k141_91_60

91. Dimethyl sulfide transport via diffusion (extracellular to periplasm)
   Dimethyl sulfide [extracellular space] ⇌ Dimethyl sulfide [periplasm]
   Genes: k141_10_349 or k141_1677_36 or k141_1741_133 or k141_2087_58 or k141_91_60

92. Dopamine transport via diffusion (extracellular to periplasm)
   Dopamine [extracellular space] ⇌ Dopamine [periplasm]
   Genes: k141_10_349 or k141_1677_36 or k141_1741_133 or k141_2087_58 or k141_91_60

93. Doxorubicin transport via diffusion (extracellular to periplasm)
   Doxorubicin [extracellular space] ⇌ Doxorubicin [periplasm]
   Genes: k141_1677_36 or k141_1741_133 or k141_2087_58 or k141_91_60

94. Deoxyribose transport via diffusion extracellular to periplasm
   Deoxyribose [extracellular space] ⇌ Deoxyribose [periplasm]
   Genes: k141_1677_36 or k141_1741_133 or k141_2087_58 or k141_91_60

95. D-serine transport via diffusion (extracellular to periplasm)
   D-Serine [extracellular space] ⇌ D-Serine [periplasm]
   Genes: k141_10_349 or k141_1677_36 or k141_1741_133 or k141_2087_58 or k141_91_60

96. DTMP transport via diffusion (extracellular to periplasm)
   DTMP [extracellular space] ⇌ DTMP [periplasm]
   Genes: k141_10_349 or k141_1677_36 or k141_1741_133 or k141_2087_58 or k141_91_60

97. DUMP transport via diffusion (extracellular to periplasm)
   DUMP [extracellular space] ⇌ DUMP [periplasm]
   Genes: k141_10_349 or k141_1677_36 or k141_1741_133 or k141_2087_58 or k141_91_60

98. D-xylonate transport via diffusion (extracellular)
   D-Xylonate [extracellular space] ⇌ D-Xylonate [periplasm]
   Genes: k141_1677_36 or k141_1741_133 or k141_91_60

99. D-lactate transport via diffusion (extracellular to periplasm)
   D-Lactate [extracellular space] ⇌ D-Lactate [periplasm]
   Genes: k141_10_349 or k141_1677_36 or k141_1741_133 or k141_2087_58 or k141_91_60

100. Ethanolamine transport via diffusion (extracellular)
   Ethanolamine [extracellular space] ⇌ Ethanolamine [periplasm]
   Genes: k141_10_349 or k141_1677_36 or k141_1741_133 or k141_2087_58 or k141_91_60

101. Ethanesulfonate transport via diffusion (extracellular to periplasm)
   Ethanesulfonate [extracellular space] ⇌ Ethanesulfonate [periplasm]
   Genes: k141_1088_18 or k141_10_349 or k141_1677_36 or k141_1741_133 or k141_2087_58 or k141_91_60

102. Ethanol transport via diffusion (extracellular to periplasm)
   Ethanol [extracellular space] ⇌ Ethanol [periplasm]
   Genes: k141_1088_18 or k141_10_349 or k141_1677_36 or k141_1741_133 or k141_2087_58 or k141_91_60

103. Fructose 6-phosphate transport via diffusion (extracellular to periplasm)
   D-Fructose 6-phosphate [extracellular space] ⇌ D-Fructose 6-phosphate [periplasm]
   Genes: k141_10_349 or k141_1677_36 or k141_1741_133 or k141_2087_58 or k141_91_60

104. Formaldehyde transport via diffusion (extracellular to periplasm)
   Formaldehyde [extracellular space] ⇌ Formaldehyde [periplasm]
   Genes: k141_10_349 or k141_1677_36 or k141_1741_133 or k141_2087_58 or k141_91_60

105. Iron (II) transport via diffusion (extracellular to periplasm)
   Fe2+ [extracellular space] ⇌ Fe2+ [periplasm]
   Genes: k141_1088_18 or k141_10_349 or k141_1677_36 or k141_1741_133 or k141_2087_58 or k141_637_153 or k141_91_60

106. Iron (III) transport via diffusion (extracellular to periplasm)
   Iron (Fe3+) [extracellular space] ⇌ Iron (Fe3+) [periplasm]
   Genes: k141_1088_18 or k141_10_349 or k141_1677_36 or k141_1741_133 or k141_2087_58 or k141_91_60

107. Formamide transport via diffusion extracellular to periplasm
   Formamide [extracellular space] ⇌ Formamide [periplasm]
   Genes: k141_1677_36 or k141_1741_133 or k141_2087_58 or k141_91_60

108. Formate transport via diffusion (extracellular to periplasm)
   Formate [extracellular space] ⇌ Formate [periplasm]
   Genes: k141_1088_18 or k141_10_349 or k141_1677_36 or k141_1741_133 or k141_2087_58 or k141_91_60

109. Fructoselysine transporter via diffusion (extracellular)
   Fructoselysine [extracellular space] ⇌ Fructoselysine [periplasm]
   Genes: k141_10_349 or k141_1677_36 or k141_1741_133 or k141_2087_58 or k141_91_60

110. D-fructuronate transport via diffusion (extracellular)
   D-Fructuronate [extracellular space] ⇌ D-Fructuronate [periplasm]
   Genes: k141_10_349 or k141_1677_36 or k141_1741_133 or k141_2087_58 or k141_91_60

111. D-fructose transport via diffusion (extracellular to periplasm)
   D-Fructose [extracellular space] ⇌ D-Fructose [periplasm]
   Genes: k141_10_349 or k141_1677_36 or k141_1741_133 or k141_2087_58 or k141_91_60

112. L-fucose transport via diffusion (extracellular to periplasm)
   L-Fucose [extracellular space] ⇌ L-Fucose [periplasm]
   Genes: k141_10_349 or k141_1677_36 or k141_1741_133 or k141_2087_58 or k141_91_60

113. Fumarate transport via diffusion (extracellular to periplasm)
   Fumarate [extracellular space] ⇌ Fumarate [periplasm]
   Genes: k141_10_349 or k141_1677_36 or k141_1741_133 or k141_2087_58 or k141_91_60

114. Fusidic acid transport via diffusion (extracellular to periplasm)
   Fusidic acid [extracellular space] ⇌ Fusidic acid [periplasm]
   Genes: k141_1677_36 or k141_1741_133 or k141_2087_58 or k141_91_60

115. D-glucose 1-phosphate transport via diffusion
   D-Glucose 1-phosphate [extracellular space] ⇌ D-Glucose 1-phosphate [periplasm]
   Genes: k141_10_349 or k141_1677_36 or k141_1741_133 or k141_2087_58 or k141_91_60

116. Glycero-3-phosphocholine transport via diffusion (extracellular to periplasm)
   Sn-Glycero-3-phosphocholine [extracellular space] ⇌ Sn-Glycero-3-phosphocholine [periplasm]
   Genes: k141_10_349 or k141_1677_36 or k141_1741_133 or k141_2087_58 or k141_91_60

117. Glycero-3-phosphoethanolamine transport via diffusion (extracellular to periplasm)
   Sn-Glycero-3-phosphoethanolamine [extracellular space] ⇌ Sn-Glycero-3-phosphoethanolamine [periplasm]
   Genes: k141_10_349 or k141_1677_36 or k141_1741_133 or k141_2087_58 or k141_91_60

118. Glycerophoglycerol transport via diffusion (extracellular to periplasm)
   Glycerophosphoglycerol [extracellular space] ⇌ Glycerophosphoglycerol [periplasm]
   Genes: k141_10_349 or k141_1677_36 or k141_1741_133 or k141_2087_58 or k141_91_60

119. Glycero-3-phospho-1-inositol transport via diffusion (extracellular to periplasm)
   Sn-Glycero-3-phospho-1-inositol [extracellular space] ⇌ Sn-Glycero-3-phospho-1-inositol [periplasm]
   Genes: k141_10_349 or k141_1677_36 or k141_1741_133 or k141_2087_58 or k141_91_60

120. Glycerophosphserine transport via diffusion (extracellular to periplasm)
   Glycerophosphoserine [extracellular space] ⇌ Glycerophosphoserine [periplasm]
   Genes: k141_10_349 or k141_1677_36 or k141_1741_133 or k141_2087_58 or k141_91_60

121. Glucose 6-phosphate transport via diffusion (extracellular to periplasm)
   D-Glucose 6-phosphate [extracellular space] ⇌ D-Glucose 6-phosphate [periplasm]
   Genes: k141_10_349 or k141_1677_36 or k141_1741_133 or k141_2087_58 or k141_91_60

122. D-galactose 1-phosphate transport via diffusion (extracellular to periplasm)
   Alpha-D-Galactose 1-phosphate [extracellular space] ⇌ Alpha-D-Galactose 1-phosphate [periplasm]
   Genes: k141_10_349 or k141_1677_36 or k141_1741_133 or k141_2087_58 or k141_91_60

123. D Galactosamine transport transport via diffusion extracellular to periplasm
   D Galactosamine C6H13NO5 [extracellular space] ⇌ D Galactosamine C6H13NO5 [periplasm]
   Genes: k141_1677_36 or k141_1741_133 or k141_2087_58 or k141_91_60

124. Beta D-galactose transport via diffusion (extracellular to periplasm)
   Beta D-Galactose [extracellular space] ⇌ Beta D-Galactose [periplasm]
   Genes: k141_10_349 or k141_1677_36 or k141_1741_133 or k141_2087_58 or k141_91_60

125. L-galactonate transport via diffusion (extracellular to periplasm)
   L-Galactonate [extracellular space] ⇌ L-Galactonate [periplasm]
   Genes: k141_10_349 or k141_1677_36 or k141_1741_133 or k141_2087_58 or k141_91_60

126. D-galactonate transport via diffusion (extracellular to periplasm)
   D-Galactonate [extracellular space] ⇌ D-Galactonate [periplasm]
   Genes: k141_10_349 or k141_1677_36 or k141_1741_133 or k141_2087_58 or k141_91_60

127. D-galactarte transport via diffusion (extracellular to periplasm)
   D-Galactarate [extracellular space] ⇌ D-Galactarate [periplasm]
   Genes: k141_10_349 or k141_1677_36 or k141_1741_133 or k141_2087_58 or k141_91_60

128. Galactitol transport via diffusion (extracellular to periplasm)
   Galactitol [extracellular space] ⇌ Galactitol [periplasm]
   Genes: k141_10_349 or k141_1677_36 or k141_1741_133 or k141_2087_58 or k141_91_60

129. D-galacturonate transport via diffusion (extracellular to periplasm)
   D-Galacturonate [extracellular space] ⇌ D-Galacturonate [periplasm]
   Genes: k141_1088_18 or k141_10_349 or k141_1677_36 or k141_1741_133 or k141_2087_58 or k141_91_60

130. D-galactose transport via diffusion (extracellular to periplasm)
   D-Galactose [extracellular space] ⇌ D-Galactose [periplasm]
   Genes: k141_10_349 or k141_1677_36 or k141_1741_133 or k141_2087_58 or k141_91_60

131. D-glucosamine 6-phosphate transport via diffusion (extracellular to periplasm)
   D-Glucosamine 6-phosphate [extracellular space] ⇌ D-Glucosamine 6-phosphate [periplasm]
   Genes: k141_10_349 or k141_1677_36 or k141_1741_133 or k141_2087_58 or k141_91_60

132. D-glucosamine transport via diffusion (extracellular to periplasm)
   D-Glucosamine [extracellular space] ⇌ D-Glucosamine [periplasm]
   Genes: k141_10_349 or k141_1677_36 or k141_1741_133 or k141_2087_58 or k141_91_60

133. Gamma-butyrobetaine transport via diffusion (extracellular to periplasm)
   Gamma-butyrobetaine [extracellular space] ⇌ Gamma-butyrobetaine [periplasm]
   Genes: k141_1677_36 or k141_1741_133 or k141_2087_58 or k141_91_60

134. GDP transport via diffusion (extracellular to periplasm)
   GDP [extracellular space] ⇌ GDP [periplasm]
   Genes: k141_10_349 or k141_1677_36 or k141_1741_133 or k141_2087_58 or k141_91_60

135. D-gluconate transport via diffusion (extracellular to periplasm)
   D-Gluconate [extracellular space] ⇌ D-Gluconate [periplasm]
   Genes: k141_10_349 or k141_1677_36 or k141_1741_133 or k141_2087_58 or k141_91_60

136. D-glucarate transport via diffusion (extracellular to periplasm)
   D-Glucarate [extracellular space] ⇌ D-Glucarate [periplasm]
   Genes: k141_10_349 or k141_1677_36 or k141_1741_133 or k141_2087_58 or k141_91_60

137. D-glucuronate 1-phosphate transport via diffusion (extracellular to periplasm)
   D-Glucuronate 1-phosphate [extracellular space] ⇌ D-Glucuronate 1-phosphate [periplasm]
   Genes: k141_10_349 or k141_1677_36 or k141_1741_133 or k141_2087_58 or k141_91_60

138. D-glucuronat transport via diffusion (extracellular to periplasm)
   D-Glucuronate [extracellular space] ⇌ D-Glucuronate [periplasm]
   Genes: k141_1088_18 or k141_10_349 or k141_1677_36 or k141_1741_133 or k141_2087_58 or k141_91_60

139. Glucose transport via diffusion (extracellular to periplasm)
   D-Glucose [extracellular space] ⇌ D-Glucose [periplasm]
   Genes: k141_1677_36 or k141_1741_133 or k141_2087_58 or k141_91_60

140. L-glutamine transport via diffusion (extracellular to periplasm)
   L-Glutamine [extracellular space] ⇌ L-Glutamine [periplasm]
   Genes: k141_10_349 or k141_1677_36 or k141_1741_133 or k141_2087_58 or k141_91_60

141. L-glutamate transport via diffusion (extracellular to periplasm)
   L-Glutamate [extracellular space] ⇌ L-Glutamate [periplasm]
   Genes: k141_10_349 or k141_1677_36 or k141_1741_133 or k141_2087_58 or k141_91_60

Subsystem: Transport, Outer Membrane Porin